One subsystem of AGORA2 Escherichia coli KTE208, a genome-scale metabolic model of Escherichia coli KTE208, version 2.01: 4 reactions and 6 genes.

1. Adenine Phosphoribosyltransferase, EC 2.4.2.7, 2.4.2.8
   Adenine + 5-Phospho-alpha-D-ribose 1-diphosphate => AMP + Diphosphate  (cytosol)
   Genes: A15Q_RS20995 or WP_000127356.1

2. Guanine Phosphoribosyltransferase, EC 2.4.2.22, 2.4.2.7, 2.4.2.8
   Guanine + 5-Phospho-alpha-D-ribose 1-diphosphate => GMP + Diphosphate  (cytosol)
   Genes: A15Q_RS22785 or A15Q_RS21910

3. Hypoxanthine Phosphoribosyltransferase (Hypoxanthine), EC 2.4.2.8
   Hypoxanthine + 5-Phospho-alpha-D-ribose 1-diphosphate => IMP + Diphosphate  (cytosol)
   Genes: A15Q_RS22785

4. uracil phosphoribosyltransferase, EC 2.4.2.9
   5-Phospho-alpha-D-ribose 1-diphosphate + uracil => Diphosphate + UMP  (cytosol)
   Genes: unknown gene and (WP_001295473.1 or A15Q_RS10105)

Genes: A15Q_RS20995, WP_000127356.1, A15Q_RS22785, A15Q_RS21910, WP_001295473.1, A15Q_RS10105

Subsystem: Nucleotide salvage pathway